EMBL GEMs Ruminococcus gauvreauii DSM 19829: Cofactor and Prosthetic Group Biosynthesis
Organism: Ruminococcus gauvreauii DSM 19829
106 reactions and 90 genes.
The model file names no subsystems; reactions are grouped by the subsystem or pathway that their identifiers have in BiGG, VMH, KEGG or MetaCyc, so a group may be only a fragment of its pathway.

- Chorismate + L-Glutamine → 4-amino-4-deoxychorismate + L-Glutamate in the cytosol. 4-amino-4-deoxychorismate synthase (EC 2.6.1.85), encoded by WP_028530369.1 and WP_044983703.1.
- 4-amino-4-deoxychorismate → 4-Aminobenzoate + H+ + Pyruvate in the cytosol. 4-aminobenzoate synthase (EC 4.1.3.38), encoded by WP_028530370.1.
- Glyceraldehyde 3-phosphate + H+ + Pyruvate → CO2 + 1-deoxy-D-xylulose 5-phosphate in the cytosol. 1-deoxy-D-xylulose 5-phosphate synthase (EC 2.2.1.7), encoded by WP_028528077.1.
- 1-deoxy-D-xylulose 5-phosphate + H+ + Nicotinamide adenine dinucleotide phosphate - reduced → 2-C-methyl-D-erythritol 4-phosphate + Nicotinamide adenine dinucleotide phosphate in the cytosol. 1-deoxy-D-xylulose reductoisomerase (EC 1.1.1.267), encoded by WP_028529220.1.
- 2-C-methyl-D-erythritol 4-phosphate + CTP + H+ → 4-(cytidine 5'-diphospho)-2-C-methyl-D-erythritol + Diphosphate in the cytosol. 2-C-methyl-D-erythritol 4-phosphate cytidylyltransferase (EC 2.7.7.60), encoded by WP_028528201.1 or WP_028530277.1.
- 4-(cytidine 5'-diphospho)-2-C-methyl-D-erythritol + ATP → 2-phospho-4-(cytidine 5'-diphospho)-2-C-methyl-D-erythritol + ADP + H+ in the cytosol. 4-(cytidine 5'-diphospho)-2-C-methyl-D-erythritol kinase (EC 2.7.1.148), encoded by WP_028527638.1.
- 2-phospho-4-(cytidine 5'-diphospho)-2-C-methyl-D-erythritol → 2-C-methyl-D-erythritol 2,4-cyclodiphosphate + CMP in the cytosol. 2-C-methyl-D-erythritol 2,4-cyclodiphosphate synthase (EC 4.6.1.12), encoded by WP_028529379.1.
- 2-C-methyl-D-erythritol 2,4-cyclodiphosphate + Nicotinamide adenine dinucleotide - reduced → 1-hydroxy-2-methyl-2-(E)-butenyl 4-diphosphate + H2O + Nicotinamide adenine dinucleotide in the cytosol. 2C-methyl-D-erythritol 2,4 cyclodiphosphate dehydratase, encoded by WP_028527301.1 or WP_028527584.1.
- H+ + 1-hydroxy-2-methyl-2-(E)-butenyl 4-diphosphate + Nicotinamide adenine dinucleotide - reduced → Dimethylallyl diphosphate + H2O + Nicotinamide adenine dinucleotide in the cytosol. 1-hydroxy-2-methyl-2-(E)-butenyl 4-diphosphate reductase (dmpp) (EC 1.17.1.2), encoded by WP_028528391.1 or WP_028528392.1.
- Dimethylallyl diphosphate + Isopentenyl diphosphate → Geranyl diphosphate + Diphosphate in the cytosol. Dimethylallyltranstransferase (EC 2.5.1.1), encoded by WP_028528076.1.
- Geranyl diphosphate + Isopentenyl diphosphate → Farnesyl diphosphate + Diphosphate in the cytosol. Geranyltranstransferase (EC 2.5.1.10), encoded by WP_028528076.1.
- Farnesyl diphosphate + 5 Isopentenyl diphosphate → All-trans-Octaprenyl diphosphate + 5 Diphosphate in the cytosol. Octaprenyl pyrophosphate synthase (EC 2.5.1.90), no gene assigned.
- 1,4-Dihydroxy-2-naphthoate + All-trans-Octaprenyl diphosphate → 2-Demethylmenaquinone 8 + CO2 + H+ + Diphosphate in the cytosol. 1,4-dihydroxy-2-naphthoate octaprenyltransferase, no gene assigned.
- 2-Demethylmenaquinone 8 + S-Adenosyl-L-methionine → S-Adenosyl-L-homocysteine + H+ + Menaquinone 8 in the cytosol. S-adenosylmethione:2-demethylmenaquinone methyltransferase, encoded by WP_028529295.1 or WP_028529962.1.
- L-Aspartate + Menaquinone 8 → H+ + Iminoaspartate + Menaquinol 8 in the cytosol. L-aspartate oxidase, no gene assigned.
- Dihydroxyacetone phosphate + Iminoaspartate → 2 H2O + Phosphate + Quinolinate in the cytosol. Quinolinate synthase (EC 2.5.1.72), encoded by WP_028529652.1.
- 2 H+ + 5-Phospho-alpha-D-ribose 1-diphosphate + Quinolinate → CO2 + Nicotinate D-ribonucleotide + Diphosphate in the cytosol. Nicotinate-nucleotide diphosphorylase (carboxylating) (EC 2.4.2.19), encoded by WP_028529650.1.
- Farnesyl diphosphate + 8 Isopentenyl diphosphate → 8 Diphosphate + Undecaprenyl diphosphate in the cytosol. Undecaprenyl diphosphate synthase (EC 2.5.1, 2.5.1.31, 2.5.1.), encoded by WP_028529222.1.
- Isopentenyl diphosphate ⇌ Dimethylallyl diphosphate in the cytosol. Isopentenyl-diphosphate D-isomerase (EC 5.3.3.2), encoded by WP_028527659.1.
- H+ + 1-hydroxy-2-methyl-2-(E)-butenyl 4-diphosphate + Nicotinamide adenine dinucleotide - reduced → H2O + Isopentenyl diphosphate + Nicotinamide adenine dinucleotide in the cytosol. 1-hydroxy-2-methyl-2-(E)-butenyl 4-diphosphate reductase (ipdp) (EC 1.17.1.2), encoded by WP_028528391.1 or WP_028528392.1.
- 1-deoxy-D-xylulose 5-phosphate + Nicotinamide adenine dinucleotide + O-Phospho-4-hydroxy-L-threonine → CO2 + H+ + 2 H2O + Nicotinamide adenine dinucleotide - reduced + Pyridoxine 5'-phosphate + Phosphate in the cytosol. Pyridoxine 5'-phosphate synthase, no gene assigned.
- O2 + Pyridoxine 5'-phosphate → Hydrogen peroxide + Pyridoxal 5'-phosphate in the cytosol. Pyridoxine 5'-phosphate oxidase (EC 1.4.3.5), encoded by WP_028527923.1 or WP_044983050.1.
- D-Alanine + Pyridoxal 5'-phosphate → Pyridoxamine 5'-phosphate + Pyruvate in the cytosol. D-alanine transaminase, encoded by WP_028529821.1.
- H2O + O2 + Pyridoxamine 5'-phosphate → Hydrogen peroxide + Ammonium + Pyridoxal 5'-phosphate in the cytosol. Pyridoxamine 5'-phosphate oxidase (EC 1.4.3.5), encoded by WP_028527923.1 or WP_044983050.1.
- L-Alanine + Pyridoxal 5'-phosphate → Pyridoxamine 5'-phosphate + Pyruvate in the cytosol. Alanine transaminase, encoded by WP_028529821.1.
- ATP + L-Cysteine + 1-deoxy-D-xylulose 5-phosphate + L-Tyrosine → 4-Methyl-5-(2-phosphoethyl)-thiazole + L-Alanine + AMP + CO2 + H+ + H2O + Diphosphate + 4-Hydroxy-benzyl alcohol in the cytosol. Thiazole phosphate synthesis, encoded by WP_028527966.1 or WP_028528539.1 or (WP_028527353.1 and WP_028528653.1).
- 2-Methyl-4-amino-5-hydroxymethylpyrimidine diphosphate + 4-Methyl-5-(2-phosphoethyl)-thiazole + H+ → Diphosphate + Thiamin monophosphate in the cytosol. Thiamine-phosphate diphosphorylase (EC 2.5.1.3), encoded by WP_028528537.1 or WP_044983624.1.
- ATP + Thiamin monophosphate → ADP + Thiamine diphosphate in the cytosol. Thiamine-phosphate kinase (EC 2.7.4.16), no gene assigned.
- ATP + Dihydropteroate + L-Glutamate → ADP + 7,8-Dihydrofolate + H+ + Phosphate in the cytosol. Dihydrofolate synthase (EC 6.3.2.17), encoded by WP_028528663.1 or WP_028529200.1.
- 7,8-Dihydrofolate + H+ + Nicotinamide adenine dinucleotide phosphate - reduced ⇌ Nicotinamide adenine dinucleotide phosphate + 5,6,7,8-Tetrahydrofolate in the cytosol. Dihydrofolate reductase (EC 1.5.1.3), encoded by WP_028527304.1.
- ATP + L-Glutamate + TRNA (Glu) → AMP + L-Glutamyl-tRNA(Glu) + Diphosphate in the cytosol. Glutamyl-tRNA synthetase (EC 6.1.1.24), encoded by WP_028528061.1.
- L-Glutamyl-tRNA(Glu) + H+ + Nicotinamide adenine dinucleotide phosphate - reduced → L-Glutamate 1-semialdehyde + Nicotinamide adenine dinucleotide phosphate + TRNA (Glu) in the cytosol. Glutamyl-tRNA reductase (EC 1.2.1.70), encoded by WP_028528992.1.
- L-Glutamate 1-semialdehyde ⇌ 5-Amino-4-oxopentanoate in the cytosol. Glutamate-1-semialdehyde aminotransferase (EC 5.4.3.8), encoded by WP_028528996.1 or WP_044983546.1 or WP_049898498.1.
- 2 5-Amino-4-oxopentanoate → H+ + 2 H2O + Porphobilinogen in the cytosol. Porphobilinogen synthase (EC 4.2.1.24), encoded by WP_028528995.1.
- H2O + 4 Porphobilinogen → Hydroxymethylbilane + 4 Ammonium in the cytosol. Hydroxymethylbilane synthase (EC 4.3.1.8), encoded by WP_083963332.1.
- Hydroxymethylbilane → H2O + Uroporphyrinogen III in the cytosol. Uroporphyrinogen-III synthase (EC 4.2.1.75), encoded by WP_028528994.1.
- 4 H+ + Uroporphyrinogen III → 4 CO2 + Coproporphyrinogen III in the cytosol. Uroporphyrinogen decarboxylase (uroporphyrinogen III) (EC 4.1.1.37), encoded by WP_028529007.1.
- Coproporphyrinogen III + 2 H+ + O2 → 2 CO2 + 2 H2O + Protoporphyrinogen IX in the cytosol. Coproporphyrinogen oxidase (O2 required) (EC 1.3.3.3), encoded by WP_083963288.1.
- 1.5 O2 + Protoporphyrinogen IX → 3 H2O + Protoporphyrin in the cytosol. Protoporphyrinogen oxidase (aerobic) (EC 1.3.3.4), encoded by WP_028529700.1.
- Fe2+ + Protoporphyrin → 2 H+ + Protoheme in the cytosol. Ferrochelatase (EC 4.99.1.1), no gene assigned.
- 2 S-Adenosyl-L-methionine + Coproporphyrinogen III → 2 CO2 + 2 5'-Deoxyadenosine + 2 L-Methionine + Protoporphyrinogen IX in the cytosol. Oxygen Independent coproporphyrinogen-III oxidase (EC 1.3.99.22), encoded by WP_044983531.1.
- 5'-Deoxyadenosine + H2O → 5'-deoxyribose + Adenine in the cytosol. 5'-deoxyadenosine nuclosidase, no gene assigned.
- L-Glutamate + 2-Oxo-3-hydroxy-4-phosphobutanoate ⇌ 2-Oxoglutarate + O-Phospho-4-hydroxy-L-threonine in the cytosol. O-Phospho-4-hydroxy-L-threonine:2-oxoglutarate aminotransferase (EC 2.6.1.52), encoded by WP_028528906.1.
- H2O + O-Phospho-4-hydroxy-L-threonine → 4-Hydroxy-L-threonine + Phosphate in the cytosol. 4-Hydroxy-L-threonine synthase (EC 4.2.3.1), encoded by WP_028527950.1.
- 4-Hydroxy-L-threonine + ATP → ADP + H+ + O-Phospho-4-hydroxy-L-threonine in the cytosol. 4-Hydroxy-L-threonine kinase (EC 2.7.1), no gene assigned.
- 5-amino-1-(5-phospho-D-ribosyl)imidazole + H2O + Nicotinamide adenine dinucleotide → 4-Amino-2-methyl-5-phosphomethylpyrimidine + 2 Formate + 3 H+ + Nicotinamide adenine dinucleotide - reduced in the cytosol. 4-amino-2-methyl-5-phosphomethylpyrimidine synthetase, encoded by WP_028529838.1.
- 4-Amino-2-methyl-5-phosphomethylpyrimidine + ATP → 2-Methyl-4-amino-5-hydroxymethylpyrimidine diphosphate + ADP in the cytosol. Phosphomethylpyrimidine kinase (EC 2.7.4.7), encoded by WP_028530178.1.
- Dethiobiotin + 2 Sulfur ⇌ Biotin + Hydrogen sulfide in the cytosol. Biotin synthase (EC 2.8.1.6), encoded by WP_044983071.1.
- ATP + Cobinamide + H+ ⇌ Adenosyl cobinamide + Inorganic triphosphate in the cytosol. Cobinamide adenyltransferase (EC 2.5.1.17), encoded by WP_044983009.1.
- ATP + Cob(I)alamin + H+ ⇌ Adenosylcobalamin + Inorganic triphosphate in the cytosol. Cob(I)alamin adenosyltransferase (EC 2.5.1.17), encoded by WP_044983009.1.
- ATP + Cobinamide + H2O → Adenosyl cobinamide + Phosphate + Diphosphate in the cytosol. Cobinamide adenyltransferase, encoded by WP_044983009.1.
- ATP + Cob(I)alamin + H2O → Adenosylcobalamin + Phosphate + Diphosphate in the cytosol. Cob(I)alamin adenosyltransferase (EC 2.5.1.17), encoded by WP_044983009.1.
- GTP + H2O → Cyclic pyranopterin monophosphate + Diphosphate in the cytosol. Cyclic pyranopterin monophosphate synthase (EC 4.1.99.18), encoded by WP_028529050.1 and WP_028529051.1.
- Cyclic pyranopterin monophosphate + Cu2+ + 2 MoaD Protein with thiocarboxylate → 5 H+ + 2 MoaD Protein with carboxylate + Molybdopterin in the cytosol. Molybdopterin synthase, no gene assigned.
- ATP + H+ + MoaD Protein with carboxylate → MoaD Protein with bound AMP + Diphosphate in the cytosol. Molybdopterin synthase sulfurylase, encoded by WP_028528540.1 or WP_028528653.1.
- IscS with bound sulfur + MoaD Protein with bound AMP + Nicotinamide adenine dinucleotide - reduced → AMP + IscS sulfur acceptor protein + MoaD Protein with thiocarboxylate + Nicotinamide adenine dinucleotide in the cytosol. MoaD sulfuration (nadh, assumed), no gene assigned.
- L-Cysteine + IscS sulfur acceptor protein → L-Alanine + IscS with bound sulfur in the cytosol. ISC Cysteine desulfuration, encoded by WP_028527443.1 or WP_028528846.1.
- [2Fe-1S] desulfurated iron-sulfur cluster + IscS with bound sulfur + IscU scaffold protein → 4 H+ + IscS sulfur acceptor protein + IscU with bound [2Fe-2S] cluster in the cytosol. ISC [2Fe-2S] regeneration, encoded by (WP_028527443.1 and WP_028528847.1) or (WP_028528846.1 and WP_028528847.1).
- 4 H+ + IscU with bound [2Fe-2S] cluster → [2Fe-2S] iron-sulfur cluster + IscU scaffold protein in the cytosol. ISC [2Fe-2S] Transfer, encoded by (WP_028527443.1 and WP_028528847.1) or (WP_028528846.1 and WP_028528847.1).
- [2Fe-2S] iron-sulfur cluster + S-Adenosyl-L-methionine + Dethiobiotin → [2Fe-1S] desulfurated iron-sulfur cluster + Biotin + 5'-Deoxyadenosine + H+ + L-Methionine in the cytosol. Biotin synthase, no gene assigned.
- ATP + H+ + Molybdopterin → Adenylated molybdopterin + Diphosphate in the cytosol. Molybdopterin adenylyltransferase (EC 2.7.7.75), encoded by WP_028529052.1.
- Molybdenum cofactor + Adenylated molybdopterin → AMP + Bis-molybdenum cofactor + Cu2+ in the cytosol. Bis-molybdenum cofactor synthase, encoded by WP_028528965.1.
- Bis-molybdenum cofactor + GTP + H+ → Bis-molybdopterin mono-guanine dinucleotide + Diphosphate in the cytosol. Bis-molybdopterin guanine dinucleotide synthase (single GDP), encoded by WP_028528966.1 or WP_083963331.1.
- Bis-molybdopterin mono-guanine dinucleotide + GTP + H+ → Bis-molybdopterin guanine dinucleotide + Diphosphate in the cytosol. Bis-molybdopterin guanine dinucleotide synthase, encoded by WP_028528966.1 or WP_083963331.1.
- 2 H+ + Molybdate + Adenylated molybdopterin → AMP + Cu2+ + H2O + Molybdenum cofactor in the cytosol. Molybdenum cofactor synthase, encoded by WP_028528965.1.
- D-Ribulose 5-phosphate → 3,4-dihydroxy-2-butanone 4-phosphate + Formate + H+ in the cytosol. 3,4-Dihydroxy-2-butanone-4-phosphate synthase (EC 4.1.99.12), encoded by WP_028530003.1.
- 4-(1-D-Ribitylamino)-5-aminouracil + 3,4-dihydroxy-2-butanone 4-phosphate → 6,7-Dimethyl-8-(1-D-ribityl)lumazine + 2 H2O + Phosphate in the cytosol. Riboflavin synthase (EC 2.5.1.78), encoded by WP_044983579.1 or (WP_028530002.1 and WP_044983579.1).
- 2 6,7-Dimethyl-8-(1-D-ribityl)lumazine → 4-(1-D-Ribitylamino)-5-aminouracil + Riboflavin in the cytosol. Riboflavin synthase (EC 2.5.1.9), encoded by WP_028530002.1 or WP_044983579.1 or (WP_028530002.1 and WP_044983579.1).
- H+ + Nicotinamide adenine dinucleotide - reduced + Riboflavin → Nicotinamide adenine dinucleotide + Reduced riboflavin in the cytosol. Flavin reductase (NAD) (EC 1.5.1.41), encoded by WP_028527779.1.
- ATP + Riboflavin → ADP + FMN + H+ in the cytosol. Riboflavin kinase (EC 2.7.1.26), encoded by WP_028529156.1.
- ATP + FMN + H+ → Flavin adenine dinucleotide oxidized + Diphosphate in the cytosol. FMN adenylyltransferase (EC 2.7.7.2), encoded by WP_028529156.1.
- FMN + H+ + Nicotinamide adenine dinucleotide - reduced → Reduced FMN + Nicotinamide adenine dinucleotide in the cytosol. FMN reductase (EC 1.5.1.42), encoded by WP_028528880.1.
- D-Erythrose 4-phosphate + H2O + Nicotinamide adenine dinucleotide ⇌ 4-Phospho-D-erythronate + 2 H+ + Nicotinamide adenine dinucleotide - reduced in the cytosol. Erythrose 4-phosphate dehydrogenase (EC 1.2.1.72), no gene assigned.
- 4-Phospho-D-erythronate + Nicotinamide adenine dinucleotide ⇌ H+ + Nicotinamide adenine dinucleotide - reduced + 2-Oxo-3-hydroxy-4-phosphobutanoate in the cytosol. Erythronate 4-phosphate (4per) dehydrogenase (EC 1.1.1.290), no gene assigned.
- ATP + GDP → AMP + H+ + Guanosine 3',5'-bis(diphosphate) in the cytosol. GDP diphosphokinase (EC 2.7.6.5), encoded by WP_083963302.1.
- H2O + Guanosine 3',5'-bis(diphosphate) → GDP + Diphosphate in the cytosol. Guanosine-3',5'-bis(diphosphate) 3'-diphosphatase (EC 3.1.7.2), encoded by WP_049898116.1.
- Oxidized glutathione + H+ + Nicotinamide adenine dinucleotide phosphate - reduced ⇌ 2 Reduced glutathione + Nicotinamide adenine dinucleotide phosphate in the cytosol. Glutathione oxidoreductase (EC 1.8.1.7), encoded by WP_083963249.1.
- Formaldehyde + Reduced glutathione ⇌ Hydroxymethylglutathione in the cytosol. Formaldehyde glutathione ligase (spontaneous) (EC 4.4.1.22), spontaneous (no gene).
- Hydroxymethylglutathione + Nicotinamide adenine dinucleotide ⇌ S-Formylglutathione + H+ + Nicotinamide adenine dinucleotide - reduced in the cytosol. Formaldehyde dehydrogenase (EC 1.1.1, 1.1.1.284), encoded by WP_028528430.1.
- S-Formylglutathione + H2O → Formate + Reduced glutathione + H+ in the cytosol. S-Formylglutathione hydralase (EC 3.1.2.12), encoded by WP_028528299.1.
- GTP + H2O → 2-Amino-4-hydroxy-6-(erythro-1,2,3-trihydroxypropyl)dihydropteridine triphosphate + Formate + H+ in the cytosol. GTP cyclohydrolase I (EC 3.5.4.16), encoded by WP_083963550.1.
- 2-Amino-4-hydroxy-6-(erythro-1,2,3-trihydroxypropyl)dihydropteridine triphosphate + H2O → Dihydroneopterin monophosphate + H+ + Diphosphate in the cytosol. Dihydroneopterin triphosphate pyrophosphatase (EC 3.6.1.67), encoded by WP_028527609.1 or WP_028530346.1 or WP_028530465.1 or WP_044983682.1.
- Dihydroneopterin monophosphate + H2O → Dihydroneopterin + Phosphate in the cytosol. Dihydroneopterin monophosphate dephosphorylase (EC 3.6.1.-), encoded by WP_044983682.1.
- GTP + 3 H2O → 2,5-Diamino-6-(ribosylamino)-4-(3H)-pyrimidinone 5'-phosphate + Formate + 2 H+ + Diphosphate in the cytosol. GTP cyclohydrolase II (25drapp) (EC 3.5.4.25), encoded by WP_028530003.1.
- 2,5-Diamino-6-(ribosylamino)-4-(3H)-pyrimidinone 5'-phosphate + H+ + H2O → 5-Amino-6-(5'-phosphoribosylamino)uracil + Ammonium in the cytosol. Diaminohydroxyphosphoribosylaminopryrimidine deaminase (25drapp) (EC 3.5.4.26), encoded by WP_028530001.1.
- 5-Amino-6-(5'-phosphoribosylamino)uracil + H+ + Nicotinamide adenine dinucleotide phosphate - reduced → 5-Amino-6-(5'-phosphoribitylamino)uracil + Nicotinamide adenine dinucleotide phosphate in the cytosol. 5-amino-6-(5-phosphoribosylamino)uracil reductase (EC 1.1.1.193), encoded by WP_028530001.1.
- 5-Amino-6-(5'-phosphoribitylamino)uracil + H2O → 4-(1-D-Ribitylamino)-5-aminouracil + Phosphate in the cytosol. Pyrimidine phosphatase (EC 3.1.3.-), no gene assigned.
- ATP + GTP → AMP + Guanosine 3'-diphosphate 5'-triphosphate + H+ in the cytosol. GTP diphosphokinase (EC 2.7.6.5), encoded by WP_028528346.1 or WP_083963302.1.
- Guanosine 3'-diphosphate 5'-triphosphate + H2O → GTP + Diphosphate in the cytosol. Guanosine 3'-diphosphate 5'-triphosphate 3'-diphosphatase (EC 3.1.7.2), encoded by WP_049898116.1.
- 4-Amino-5-hydroxymethyl-2-methylpyrimidine + ATP → 4-Amino-2-methyl-5-phosphomethylpyrimidine + ADP + H+ in the cytosol. Hydroxymethylpyrimidine kinase (ATP) (EC 2.7.1.49), encoded by WP_028530178.1.
- 3-Methyl-2-oxobutanoate + H2O + 5,10-Methylenetetrahydrofolate → 2-Dehydropantoate + 5,6,7,8-Tetrahydrofolate in the cytosol. 3-methyl-2-oxobutanoate hydroxymethyltransferase (EC 2.1.2.11), no gene assigned.
- 2-Dehydropantoate + H+ + Nicotinamide adenine dinucleotide phosphate - reduced → Nicotinamide adenine dinucleotide phosphate + (R)-Pantoate in the cytosol. 2-dehydropantoate 2-reductase (EC 1.1.1.169), encoded by WP_028527940.1.
- Beta-Alanine + ATP + (R)-Pantoate → AMP + H+ + (R)-Pantothenate + Diphosphate in the cytosol. Pantothenate synthase (EC 6.3.2.1), encoded by WP_028528393.1.
- ATP + (R)-Pantothenate → D-4'-Phosphopantothenate + ADP + H+ in the cytosol. Pantothenate kinase (EC 2.7.1.33), encoded by WP_028529640.1.
- D-4'-Phosphopantothenate + CTP + L-Cysteine → N-((R)-4-Phosphopantothenoyl)-L-cysteine + CMP + H+ + Diphosphate in the cytosol. Phosphopantothenate-cysteine ligase (EC 6.3.2.5), encoded by WP_028529642.1.
- N-((R)-4-Phosphopantothenoyl)-L-cysteine + H+ → CO2 + Pantetheine 4'-phosphate in the cytosol. Phosphopantothenoylcysteine decarboxylase (EC 4.1.1.36), encoded by WP_028529642.1.
- ATP + H+ + Pantetheine 4'-phosphate → Dephospho-CoA + Diphosphate in the cytosol. Pantetheine-phosphate adenylyltransferase (EC 2.7.7.3), encoded by WP_028528350.1.
- ATP + Dephospho-CoA → ADP + Coenzyme A + H+ in the cytosol. Dephospho-CoA kinase (EC 2.7.1.24), encoded by WP_028528135.1.
- H2O + Nicotinamide adenine dinucleotide → AMP + 2 H+ + NMN in the cytosol. NAD diphosphatase (EC 3.6.1.9), encoded by WP_028527398.1 or WP_028529478.1.
- ATP + Nicotinamide adenine dinucleotide → ADP + H+ + Nicotinamide adenine dinucleotide phosphate in the cytosol. NAD kinase (EC 2.7.1.23), encoded by WP_028528079.1.
- ATP + Deamino-NAD+ + Ammonium → AMP + H+ + Nicotinamide adenine dinucleotide + Diphosphate in the cytosol. NAD synthase (nh3) (EC 6.3.1.5), encoded by WP_028528682.1.
- H2O + Nicotinamide → Nicotinate + Ammonium in the cytosol. Nicotinamidase (EC 3.5.1.19), encoded by WP_028527389.1.
- O-Succinylbenzoyl-CoA → Coenzyme A + 1,4-Dihydroxy-2-naphthoate in the cytosol. Naphthoate synthase (EC 4.1.3.36), no gene assigned.
- ATP + N Ribosylnicotinamide C11H15N2O5 → ADP + H+ + NMN in the cytosol. Ribosylnicotinamide kinase (EC 2.7.1.22), encoded by WP_044983187.1.
- 2 [4Fe-4S] iron-sulfur cluster + 2 H+ + Hydrogen peroxide → 2 [3Fe-4S] damaged iron-sulfur cluster + 2 Fe3+ + 2 H2O in the cytosol. Iron-sulfur cluster damage (peroxide, spontaneous), spontaneous (no gene).
- [3Fe-4S] damaged iron-sulfur cluster + Fe2+ → [4Fe-4S] iron-sulfur cluster in the cytosol. Iron-sulfur cluster repair, no gene assigned.